Cofactor and Prosthetic Group Biosynthesis in Bacteroides vulgatus ATCC 8482
Subsystem of EMBL GEMs Bacteroides vulgatus ATCC 8482, a genome-scale metabolic model of Bacteroides vulgatus ATCC 8482. It holds 102 reactions and 86 genes.
The model file names no subsystems; reactions are grouped by the subsystem or pathway that their identifiers have in BiGG, VMH, KEGG or MetaCyc, so a group may be only a fragment of its pathway.

1. 4-amino-4-deoxychorismate synthase (ADCS), EC 2.6.1.85
   Chorismate + L-Glutamine -> 4-amino-4-deoxychorismate + L-Glutamate  (cytosol)
   Genes: BVU_RS11240 or BVU_RS11245 or (BVU_RS20500 and BVU_RS11240)

2. 4-aminobenzoate synthase (ADCL), EC 4.1.3.38
   4-amino-4-deoxychorismate -> 4-Aminobenzoate + H+ + Pyruvate  (cytosol)
   Genes: BVU_RS11245 or mltG

3. Dihydropteroate synthase (DHPS2), EC 2.5.1.15
   4-Aminobenzoate + 6-hydroxymethyl-dihydropterin pyrophosphate -> Dihydropteroate + Diphosphate  (cytosol)
   Genes: folP

4. Dihydrofolate synthase (DHFS), EC 6.3.2.17
   ATP + Dihydropteroate + L-Glutamate -> ADP + 7,8-Dihydrofolate + H+ + Phosphate  (cytosol)
   Genes: BVU_RS11710

5. Dihydrofolate reductase (DHFR), EC 1.5.1.3
   7,8-Dihydrofolate + H+ + NADPH <-> NADP+ + 5,6,7,8-Tetrahydrofolate  (cytosol)
   Genes: BVU_RS09880

6. 1-deoxy-D-xylulose 5-phosphate synthase (DXPS), EC 2.2.1.7
   Glyceraldehyde 3-phosphate + H+ + Pyruvate -> CO2 + 1-deoxy-D-xylulose 5-phosphate  (cytosol)
   Genes: WP_011965312.1

7. 1-deoxy-D-xylulose reductoisomerase (DXPRIi), EC 1.1.1.267
   1-deoxy-D-xylulose 5-phosphate + H+ + NADPH -> 2-C-methyl-D-erythritol 4-phosphate + NADP+  (cytosol)
   Genes: BVU_RS08395

8. 2-C-methyl-D-erythritol 4-phosphate cytidylyltransferase (MEPCT), EC 2.7.7.60
   2-C-methyl-D-erythritol 4-phosphate + CTP + H+ -> 4-(cytidine 5'-diphospho)-2-C-methyl-D-erythritol + Diphosphate  (cytosol)
   Genes: BVU_RS02420 or BVU_RS14885

9. 4-(cytidine 5'-diphospho)-2-C-methyl-D-erythritol kinase (CDPMEK), EC 2.7.1.148
   4-(cytidine 5'-diphospho)-2-C-methyl-D-erythritol + ATP -> 2-phospho-4-(cytidine 5'-diphospho)-2-C-methyl-D-erythritol + ADP + H+  (cytosol)
   Genes: ispE

10. 2-C-methyl-D-erythritol 2,4-cyclodiphosphate synthase (MECDPS), EC 4.6.1.12
   2-phospho-4-(cytidine 5'-diphospho)-2-C-methyl-D-erythritol -> 2-C-methyl-D-erythritol 2,4-cyclodiphosphate + CMP  (cytosol)
   Genes: ispF

11. Pyridoxine 5'-phosphate synthase (PDX5PS)
   1-deoxy-D-xylulose 5-phosphate + NAD+ + O-Phospho-4-hydroxy-L-threonine -> CO2 + H+ + 2 H2O + NADH + Pyridoxine 5'-phosphate + Phosphate  (cytosol)
   Genes: pdxA or (BVU_RS02445 and pdxA)

12. Pyridoxine 5'-phosphate oxidase (PDX5POi), EC 1.4.3.5
   O2 + Pyridoxine 5'-phosphate -> Hydrogen peroxide + Pyridoxal 5'-phosphate  (cytosol)
   Genes: BVU_RS08540

13. D-alanine transaminase (ALATA_D2)
   D-Alanine + Pyridoxal 5'-phosphate -> Pyridoxamine 5'-phosphate + Pyruvate  (cytosol)
   Genes: glyA

14. Hypothetical enyme (HYPOE), EC 3.1.3.74
   H2O + Pyridoxamine 5'-phosphate -> Phosphate + Pyridoxamine  (cytosol)

15. Pyridoxamine kinase (PYDAMK), EC 2.7.1.35
   ATP + Pyridoxamine -> ADP + H+ + Pyridoxamine 5'-phosphate  (cytosol)
   Genes: BVU_RS04420

16. Pyridoxamine 5'-phosphate oxidase (PYAM5PO), EC 1.4.3.5
   H2O + O2 + Pyridoxamine 5'-phosphate -> Hydrogen peroxide + Ammonium + Pyridoxal 5'-phosphate  (cytosol)
   Genes: BVU_RS08540

17. Alanine transaminase (ALATA_L2)
   L-Alanine + Pyridoxal 5'-phosphate -> Pyridoxamine 5'-phosphate + Pyruvate  (cytosol)
   Genes: glyA

18. Pyridoxal 5-phosphate phosphatase (PYDXPP), EC 3.1.3.74
   H2O + Pyridoxal 5'-phosphate -> Phosphate + Pyridoxal  (cytosol)
   Genes: BVU_RS16340 or BVU_RS02820

19. Pyridoxal kinase (PYDXK), EC 2.7.1.35
   ATP + Pyridoxal -> ADP + H+ + Pyridoxal 5'-phosphate  (cytosol)
   Genes: BVU_RS04420

20. Pyridoxine 5-phosphate phosphatase (PDXPP), EC 3.1.3.74
   H2O + Pyridoxine 5'-phosphate -> Phosphate + Pyridoxine  (cytosol)
   Genes: BVU_RS02820

21. Pyridoxine kinase (PYDXNK), EC 2.7.1.35
   ATP + Pyridoxine -> ADP + H+ + Pyridoxine 5'-phosphate  (cytosol)
   Genes: BVU_RS04420

22. Thiazole phosphate synthesis (THZPSN)
   ATP + L-Cysteine + 1-deoxy-D-xylulose 5-phosphate + L-Tyrosine -> 4-Methyl-5-(2-phosphoethyl)-thiazole + L-Alanine + AMP + CO2 + H+ + H2O + Diphosphate + 4-Hydroxy-benzyl alcohol  (cytosol)
   Genes: hydG

23. Thiamine-phosphate diphosphorylase (TMPPP), EC 2.5.1.3
   2-Methyl-4-amino-5-hydroxymethylpyrimidine diphosphate + 4-Methyl-5-(2-phosphoethyl)-thiazole + H+ -> Diphosphate + Thiamin monophosphate  (cytosol)
   Genes: thiD or BVU_RS17780

24. Thiamine-phosphate kinase (TMPK), EC 2.7.4.16
   ATP + Thiamin monophosphate -> ADP + Thiamine diphosphate  (cytosol)
   Genes: thiL

25. O-Phospho-4-hydroxy-L-threonine:2-oxoglutarate aminotransferase (OHPBAT), EC 2.6.1.52
   L-Glutamate + 2-Oxo-3-hydroxy-4-phosphobutanoate <-> 2-Oxoglutarate + O-Phospho-4-hydroxy-L-threonine  (cytosol)

26. 4-Hydroxy-L-threonine synthase (4HTHRS), EC 4.2.3.1
   H2O + O-Phospho-4-hydroxy-L-threonine -> 4-Hydroxy-L-threonine + Phosphate  (cytosol)
   Genes: thrC

27. 4-Hydroxy-L-threonine kinase (4HTHRK), EC 2.7.1
   4-Hydroxy-L-threonine + ATP -> ADP + H+ + O-Phospho-4-hydroxy-L-threonine  (cytosol)

28. 4-amino-2-methyl-5-phosphomethylpyrimidine synthetase (AMPMS)
   5-amino-1-(5-phospho-D-ribosyl)imidazole + H2O -> 4-Amino-2-methyl-5-phosphomethylpyrimidine + 2 Formate + 4 H+  (cytosol)
   Genes: thiC

29. Phosphomethylpyrimidine kinase (PMPK), EC 2.7.4.7
   4-Amino-2-methyl-5-phosphomethylpyrimidine + ATP -> 2-Methyl-4-amino-5-hydroxymethylpyrimidine diphosphate + ADP  (cytosol)
   Genes: thiD

30. 2-Methyl-4-amino-5-hydroxymethylpyrimidine diphosphatase (2MAHMP)
   2-Methyl-4-amino-5-hydroxymethylpyrimidine diphosphate + H2O -> 4-Amino-2-methyl-5-phosphomethylpyrimidine + H+ + Phosphate  (cytosol)
   Genes: BVU_RS02820

31. 4-amino-2-methyl-5-phosphomethylpyrimidine synthetase (AMPMS2)
   5-amino-1-(5-phospho-D-ribosyl)imidazole + H2O + NAD+ -> 4-Amino-2-methyl-5-phosphomethylpyrimidine + 2 Formate + 3 H+ + NADH  (cytosol)
   Genes: thiC

32. Aspartate 1-decarboxylase (ASP1DC), EC 4.1.1.15
   L-Aspartate + H+ -> Beta-Alanine + CO2  (cytosol)
   Genes: panD

33. Pantothenate synthase (PANTS), EC 6.3.2.1
   Beta-Alanine + ATP + (R)-Pantoate -> AMP + H+ + (R)-Pantothenate + Diphosphate  (cytosol)
   Genes: panC

34. Pantothenate kinase (PNTK), EC 2.7.1.33
   ATP + (R)-Pantothenate -> D-4'-Phosphopantothenate + ADP + H+  (cytosol)
   Genes: BVU_RS12915 or coaW or udk

35. L-aspartate oxidase (ASPO3)
   L-Aspartate + Ubiquinone-8 -> H+ + Iminoaspartate + Ubiquinol-8  (cytosol)
   Genes: nadB

36. Quinolinate synthase (QULNS), EC 2.5.1.72
   Dihydroxyacetone phosphate + Iminoaspartate -> 2 H2O + Phosphate + Quinolinate  (cytosol)
   Genes: nadA

37. Nicotinate-nucleotide diphosphorylase (carboxylating) (NNDPR), EC 2.4.2.19
   2 H+ + 5-Phospho-alpha-D-ribose 1-diphosphate + Quinolinate -> CO2 + Nicotinate D-ribonucleotide + Diphosphate  (cytosol)
   Genes: nadC

38. L-aspartate oxidase (ASPO4)
   L-Aspartate + Menaquinone 8 -> H+ + Iminoaspartate + Menaquinol 8  (cytosol)
   Genes: nadB

39. L-aspartate oxidase (ASPO5), EC 1.5.99
   L-Aspartate + Fumarate -> H+ + Iminoaspartate + Succinate  (cytosol)
   Genes: nadB

40. L-aspartate oxidase (ASPO6), EC 1.4.3.16
   L-Aspartate + O2 -> H+ + Hydrogen peroxide + Iminoaspartate  (cytosol)
   Genes: nadB

41. Biotin synthase (BTS3r), EC 2.8.1.6
   Dethiobiotin + 2 Sulfur <-> Biotin + Hydrogen sulfide  (cytosol)
   Genes: hydE

42. Biotin synthase (BTS4), EC 2.8.1.6
   S-Adenosyl-L-methionine + Dethiobiotin + Sulfur -> Biotin + 5'-Deoxyadenosine + H+ + L-Methionine  (cytosol)
   Genes: bioB

43. 5'-deoxyadenosine nuclosidase (5DOAN)
   5'-Deoxyadenosine + H2O -> 5'-deoxyribose + Adenine  (cytosol)
   Genes: BVU_RS04530

44. 3,4-Dihydroxy-2-butanone-4-phosphate synthase (DB4PS), EC 4.1.99.12
   D-Ribulose 5-phosphate -> 3,4-dihydroxy-2-butanone 4-phosphate + Formate + H+  (cytosol)
   Genes: BVU_RS00725 or ribB

45. Riboflavin synthase (RBFSa), EC 2.5.1.78
   4-(1-D-Ribitylamino)-5-aminouracil + 3,4-dihydroxy-2-butanone 4-phosphate -> 6,7-Dimethyl-8-(1-D-ribityl)lumazine + 2 H2O + Phosphate  (cytosol)
   Genes: ribH or (BVU_RS13690 and ribH)

46. Riboflavin synthase (RBFSb), EC 2.5.1.9
   2 6,7-Dimethyl-8-(1-D-ribityl)lumazine -> 4-(1-D-Ribitylamino)-5-aminouracil + Riboflavin  (cytosol)
   Genes: ribH or (BVU_RS13690 and ribH)

47. Riboflavin kinase (RBFK), EC 2.7.1.26
   ATP + Riboflavin -> ADP + FMN + H+  (cytosol)
   Genes: BVU_RS06580

48. FMN adenylyltransferase (FMNAT), EC 2.7.7.2
   ATP + FMN + H+ -> FAD + Diphosphate  (cytosol)
   Genes: BVU_RS06580

49. FMN reductase (FMNRx), EC 1.5.1.42
   FMN + H+ + NADH -> Reduced FMN + NAD+  (cytosol)
   Genes: WP_011965396.1

50. 1-hydroxy-2-methyl-2-(E)-butenyl 4-diphosphate reductase (dmpp) (DMPPS), EC 1.17.1.2
   H+ + 1-hydroxy-2-methyl-2-(E)-butenyl 4-diphosphate + NADH -> Dimethylallyl diphosphate + H2O + NAD+  (cytosol)
   Genes: BVU_RS09810 or rpsA

51. Dimethylallyltranstransferase (DMATT), EC 2.5.1.1
   Dimethylallyl diphosphate + Isopentenyl diphosphate -> Geranyl diphosphate + Diphosphate  (cytosol)
   Genes: BVU_RS06105 or BVU_RS09825

52. Geranyltranstransferase (GRTT), EC 2.5.1.10
   Geranyl diphosphate + Isopentenyl diphosphate -> Farnesyl diphosphate + Diphosphate  (cytosol)
   Genes: BVU_RS06105 or BVU_RS09825

53. Octaprenyl pyrophosphate synthase (OCTDPS), EC 2.5.1.90
   Farnesyl diphosphate + 5 Isopentenyl diphosphate -> All-trans-Octaprenyl diphosphate + 5 Diphosphate  (cytosol)
   Genes: BVU_RS06105

54. 1,4-dihydroxy-2-naphthoate octaprenyltransferase (DHNAOT)
   1,4-Dihydroxy-2-naphthoate + All-trans-Octaprenyl diphosphate -> 2-Demethylmenaquinone 8 + CO2 + H+ + Diphosphate  (cytosol)
   Genes: BVU_RS08335

55. 1,4-dihydroxy-2-naphthoate octaprenyltransferase (DHNAOT4), EC 2.5.1.74
   1,4-Dihydroxy-2-naphthoate + H+ + All-trans-Octaprenyl diphosphate -> 2-Demethylmenaquinol 8 + CO2 + Diphosphate  (cytosol)
   Genes: BVU_RS08335

56. S-adenosylmethione:2-demthylmenaquinole methyltransferase (menaquinone 8) (AMMQLT8), EC 2.1.1.163
   2-Demethylmenaquinol 8 + S-Adenosyl-L-methionine -> S-Adenosyl-L-homocysteine + H+ + Menaquinol 8  (cytosol)
   Genes: ubiE

57. Undecaprenyl diphosphate synthase (UDCPDPS), EC 2.5.1, 2.5.1.31, 2.5.1.
   Farnesyl diphosphate + 8 Isopentenyl diphosphate -> 8 Diphosphate + Undecaprenyl diphosphate  (cytosol)
   Genes: BVU_RS04395

58. Isopentenyl-diphosphate D-isomerase (IPDDI), EC 5.3.3.2
   Isopentenyl diphosphate <-> Dimethylallyl diphosphate  (cytosol)
   Genes: BVU_RS01730

59. Erythrose 4-phosphate dehydrogenase (E4PD), EC 1.2.1.72
   D-Erythrose 4-phosphate + H2O + NAD+ <-> 4-Phospho-D-erythronate + 2 H+ + NADH  (cytosol)
   Genes: gap

60. Erythronate 4-phosphate (4per) dehydrogenase (PERD), EC 1.1.1.290
   4-Phospho-D-erythronate + NAD+ <-> H+ + NADH + 2-Oxo-3-hydroxy-4-phosphobutanoate  (cytosol)
   Genes: pdxB

61. GDP diphosphokinase (GDPDPK), EC 2.7.6.5
   ATP + GDP -> AMP + H+ + Guanosine 3',5'-bis(diphosphate)  (cytosol)
   Genes: BVU_RS09680

62. Guanosine-3',5'-bis(diphosphate) 3'-diphosphatase (PPGPPDP), EC 3.1.7.2
   H2O + Guanosine 3',5'-bis(diphosphate) -> GDP + Diphosphate  (cytosol)
   Genes: BVU_RS09680 or WP_085930165.1

63. Glutathione oxidoreductase (GTHOr), EC 1.8.1.7
   Oxidized glutathione + H+ + NADPH <-> 2 Reduced glutathione + NADP+  (cytosol)

64. GTP cyclohydrolase I (GTPCI), EC 3.5.4.16
   GTP + H2O -> 2-Amino-4-hydroxy-6-(erythro-1,2,3-trihydroxypropyl)dihydropteridine triphosphate + Formate + H+  (cytosol)
   Genes: folE or queF

65. Dihydroneopterin triphosphate pyrophosphatase (DNTPPA), EC 3.6.1.67
   2-Amino-4-hydroxy-6-(erythro-1,2,3-trihydroxypropyl)dihydropteridine triphosphate + H2O -> Dihydroneopterin monophosphate + H+ + Diphosphate  (cytosol)
   Genes: recQ

66. Dihydroneopterin monophosphate dephosphorylase (DNMPPA), EC 3.6.1.-
   Dihydroneopterin monophosphate + H2O -> Dihydroneopterin + Phosphate  (cytosol)
   Genes: recQ or BVU_RS06745 or arsA

67. Dihydroneopterin aldolase reversible (DHNPA2r), EC 4.1.2.25
   Dihydroneopterin <-> 6-hydroxymethyl dihydropterin + Glycolaldehyde  (cytosol)
   Genes: fsa or folB

68. 6-hydroxymethyl-dihydropterin pyrophosphokinase (HPPK2), EC 2.7.6.3
   6-hydroxymethyl dihydropterin + ATP -> 6-hydroxymethyl-dihydropterin pyrophosphate + AMP + H+  (cytosol)
   Genes: BVU_RS16735 or folK

69. GTP cyclohydrolase II (25drapp) (GTPCII2), EC 3.5.4.25
   GTP + 3 H2O -> 2,5-Diamino-6-(ribosylamino)-4-(3H)-pyrimidinone 5'-phosphate + Formate + 2 H+ + Diphosphate  (cytosol)
   Genes: BVU_RS00725

70. Diaminohydroxyphosphoribosylaminopryrimidine deaminase (25drapp) (DHPPDA2), EC 3.5.4.26
   2,5-Diamino-6-(ribosylamino)-4-(3H)-pyrimidinone 5'-phosphate + H+ + H2O -> 5-Amino-6-(5'-phosphoribosylamino)uracil + Ammonium  (cytosol)
   Genes: ribD

71. 5-amino-6-(5-phosphoribosylamino)uracil reductase (APRAUR), EC 1.1.1.193
   5-Amino-6-(5'-phosphoribosylamino)uracil + H+ + NADPH -> 5-Amino-6-(5'-phosphoribitylamino)uracil + NADP+  (cytosol)
   Genes: ribD

72. Pyrimidine phosphatase (PMDPHT), EC 3.1.3.-
   5-Amino-6-(5'-phosphoribitylamino)uracil + H2O -> 4-(1-D-Ribitylamino)-5-aminouracil + Phosphate  (cytosol)

73. GTP diphosphokinase (GTPDPK), EC 2.7.6.5
   ATP + GTP -> AMP + Guanosine 3'-diphosphate 5'-triphosphate + H+  (cytosol)
   Genes: BVU_RS09680

74. Guanosine 3'-diphosphate 5'-triphosphate 3'-diphosphatase (GDPTPDP), EC 3.1.7.2
   Guanosine 3'-diphosphate 5'-triphosphate + H2O -> GTP + Diphosphate  (cytosol)
   Genes: BVU_RS09680 or WP_085930165.1

75. Guanosine-5'-triphosphate,3'-diphosphate diphosphatase (GTPDPDP), EC 3.6.1.40
   Guanosine 3'-diphosphate 5'-triphosphate + H2O -> H+ + Phosphate + Guanosine 3',5'-bis(diphosphate)  (cytosol)
   Genes: BVU_RS15080

76. Hydroxymethylpyrimidine kinase (ATP) (HMPK1), EC 2.7.1.49
   4-Amino-5-hydroxymethyl-2-methylpyrimidine + ATP -> 4-Amino-2-methyl-5-phosphomethylpyrimidine + ADP + H+  (cytosol)
   Genes: thiD or BVU_RS04420

77. Isochorismate synthase (ICHORS), EC 5.4.4.2
   Chorismate <-> Isochorismate  (cytosol)
   Genes: BVU_RS12185

78. 1-hydroxy-2-methyl-2-(E)-butenyl 4-diphosphate reductase (ipdp) (IPDPS), EC 1.17.1.2
   H+ + 1-hydroxy-2-methyl-2-(E)-butenyl 4-diphosphate + NADH -> H2O + Isopentenyl diphosphate + NAD+  (cytosol)
   Genes: BVU_RS09810 or rpsA

79. Lipoyl(octanoyl) transferase (LIPOCT)
   H+ + Octanoyl-ACP (n-C8:0ACP) -> Acyl carrier protein + Octanoate (protein bound)  (cytosol)
   Genes: WP_005846893.1

80. Lipoate synthase (LIPOS)
   [4Fe-4S] iron-sulfur cluster + 2 S-Adenosyl-L-methionine + H+ + NAD+ + Octanoate (protein bound) -> [2Fe-2S] iron-sulfur cluster + 2 5'-Deoxyadenosine + 2 Fe2+ + Lipoate (protein bound) + 2 L-Methionine + NADH  (cytosol)
   Genes: lipA

81. Biotin synthase (BTS5)
   [2Fe-2S] iron-sulfur cluster + S-Adenosyl-L-methionine + Dethiobiotin -> [2Fe-1S] desulfurated iron-sulfur cluster + Biotin + 5'-Deoxyadenosine + H+ + L-Methionine  (cytosol)
   Genes: bioB

82. SUF [2Fe-2S] regeneration (S2FE2SR)
   [2Fe-1S] desulfurated iron-sulfur cluster + ATP + H2O + SufBCD scaffold complex + SufSE with bound sulfur -> ADP + 5 H+ + Phosphate + SufBCD with bound [2Fe-2S] cluster + SufSE sulfur acceptor complex  (cytosol)
   Genes: BVU_RS06665 and sufB and sufC and sufD and BVU_RS06885

83. SUF [2Fe-2S] Synthesis II (S2FE2SS2)
   ATP + FADH2 + 2 Fe2+ + H2O + SufBCD with bound [2Fe-2S] cluster + 2 SufSE with bound sulfur -> ADP + FAD + 7 H+ + Phosphate + SufBCD with two bound [2Fe-2S] clusters + 2 SufSE sulfur acceptor complex  (cytosol)

84. SUF [4Fe-4S] Reduction (S4FE4SR)
   FADH2 + 2 H+ + SufBCD with two bound [2Fe-2S] clusters -> FAD + SufBCD with bound [4Fe-4S] cluster  (cytosol)
   Genes: sufB and sufC and sufD

85. SUF [4Fe-4S] Transfer (S4FE4ST)
   4 H+ + SufBCD with bound [4Fe-4S] cluster -> [4Fe-4S] iron-sulfur cluster + SufBCD scaffold complex  (cytosol)

86. Iron-sulfur cluster damage (peroxide, spontaneous) (FESD1s)
   2 [4Fe-4S] iron-sulfur cluster + 2 H+ + Hydrogen peroxide -> 2 [3Fe-4S] damaged iron-sulfur cluster + 2 Fe3+ + 2 H2O  (cytosol)
   Genes: none (spontaneous)

87. Iron-sulfur cluster repair (FESR)
   [3Fe-4S] damaged iron-sulfur cluster + Fe2+ -> [4Fe-4S] iron-sulfur cluster  (cytosol)
   Genes: ric

88. SUF Cysteine desulfuration (SCYSDS)
   L-Cysteine + SufSE sulfur acceptor complex -> L-Alanine + SufSE with bound sulfur  (cytosol)
   Genes: BVU_RS06665 and BVU_RS06885

89. 3-methyl-2-oxobutanoate hydroxymethyltransferase (MOHMT), EC 2.1.2.11
   3-Methyl-2-oxobutanoate + H2O + 5,10-Methylenetetrahydrofolate -> 2-Dehydropantoate + 5,6,7,8-Tetrahydrofolate  (cytosol)
   Genes: panB

90. 2-dehydropantoate 2-reductase (DPR), EC 1.1.1.169
   2-Dehydropantoate + H+ + NADPH -> NADP+ + (R)-Pantoate  (cytosol)

91. NAD diphosphatase (NADDP), EC 3.6.1.9
   H2O + NAD+ -> AMP + 2 H+ + NMN  (cytosol)
   Genes: ligA or nudC

92. Nicotinamide-nucleotide adenylyltransferase (NMNAT), EC 2.7.7.18
   ATP + H+ + NMN -> NAD+ + Diphosphate  (cytosol)
   Genes: nadD or BVU_RS06745

93. NAD kinase (NADK), EC 2.7.1.23
   ATP + NAD+ -> ADP + H+ + NADP+  (cytosol)
   Genes: BVU_RS02450

94. NAD nucleosidase (NADN), EC 3.5.1.-
   H2O + NAD+ -> ADPribose + H+ + Nicotinamide  (cytosol)

95. NAD synthase (nh3) (NADS1), EC 6.3.1.5
   ATP + Deamino-NAD+ + Ammonium -> AMP + H+ + NAD+ + Diphosphate  (cytosol)
   Genes: BVU_RS11900

96. Phosphopantothenoylcysteine decarboxylase (PPCDC), EC 4.1.1.36
   N-((R)-4-Phosphopantothenoyl)-L-cysteine + H+ -> CO2 + Pantetheine 4'-phosphate  (cytosol)
   Genes: coaBC

97. Pantetheine-phosphate adenylyltransferase (PTPATi), EC 2.7.7.3
   ATP + H+ + Pantetheine 4'-phosphate -> Dephospho-CoA + Diphosphate  (cytosol)
   Genes: coaD

98. Dephospho-CoA kinase (DPCOAK), EC 2.7.1.24
   ATP + Dephospho-CoA -> ADP + CoA + H+  (cytosol)
   Genes: coaE

99. Ribosylnicotinamide kinase (RNMK), EC 2.7.1.22
   ATP + N Ribosylnicotinamide C11H15N2O5 -> ADP + H+ + NMN  (cytosol)

100. O-succinylbenzoate-CoA synthase (SUCBZS), EC 4.2.1.113
   2-Succinyl-6-hydroxy-2,4-cyclohexadiene-1-carboxylate -> H2O + O-Succinylbenzoate  (cytosol)

101. O-succinylbenzoate-CoA ligase (SUCBZL), EC 6.2.1.26
   ATP + CoA + O-Succinylbenzoate -> AMP + Diphosphate + O-Succinylbenzoyl-CoA  (cytosol)
   Genes: BVU_RS12165

102. Naphthoate synthase (NPHS), EC 4.1.3.36
   O-Succinylbenzoyl-CoA -> CoA + 1,4-Dihydroxy-2-naphthoate  (cytosol)
   Genes: menB

Genes: BVU_RS02820, thrC, BVU_RS04530, BVU_RS11245, mltG, BVU_RS11240, BVU_RS20500, glyA, ubiE, thiC, ribD, panD, nadB, hydE, bioB, ispE, BVU_RS00725, ribB, BVU_RS09880, BVU_RS11710, BVU_RS08335, fsa, folB, folP, BVU_RS06105, BVU_RS09825, BVU_RS09810, rpsA, recQ, BVU_RS06745, arsA, coaE, BVU_RS08395, WP_011965312.1, gap, ric, BVU_RS06580, WP_011965396.1, BVU_RS09680, WP_085930165.1, folE, queF, BVU_RS15080, thiD, BVU_RS04420, BVU_RS16735, folK, BVU_RS12185, BVU_RS01730, WP_005846893.1, lipA, ispF, BVU_RS02420, BVU_RS14885, panB, ligA, nudC, BVU_RS02450, BVU_RS11900, nadD, nadC, menB, panC, BVU_RS08540, pdxA, BVU_RS02445, pdxB, BVU_RS12915, coaW, udk, coaBC, coaD, BVU_RS16340, nadA, ribH, BVU_RS13690, BVU_RS06665, sufB, sufC, sufD, BVU_RS06885, BVU_RS12165, hydG, thiL, BVU_RS17780, BVU_RS04395